One subsystem of 1780380.0 (lanl/friendlyNets), a genome-scale metabolic model of Eubacteriaceae bacterium CHKCI004: 3 reactions and 4 genes.
The model file names no subsystems; reactions are grouped by the subsystem or pathway that their identifiers have in BiGG, VMH, KEGG or MetaCyc, so a group may be only a fragment of its pathway.

1. (2-Aminoethyl)phosphonate:pyruvate aminotransferase, EC 2.6.1.37
   Ciliatine + Pyruvate ⇌ Phosphonoacetaldehyde + L-Alanine  (cytosol)
   Genes: MCL1803778.1

2. ATP:methylphosphonate 5-triphosphoribosyltransferase, EC 2.7.8.37
   (methyl)phosphonate + ATP → RPnTP + Adenine  (cytosol)
   Genes: MCL1803466.1 or MCL1803463.1

3. RXN0-6733, EC 3.6.1.63
   H2O + RPnTP → 1-O-(methylphosphinato)-5-O-phosphonato-alpha-D-ribofuranose + PPi + 2 H+  (cytosol)
   Genes: MCL1803455.1

Subsystem: Phosphonate and phosphinate metabolism